Gut microbiome atlas model msp_0777: alpha-Linolenic acid metabolism
Organism: Clostridiales bacterium RUG303 & RUG439 & RUG453 / Firmicutes bacterium CAG:129 (metagenomic species pangenome msp_0777)
3 reactions.
The model file names no subsystems; reactions are grouped by the subsystem or pathway that their identifiers have in BiGG, VMH, KEGG or MetaCyc, so a group may be only a fragment of its pathway.

- H2O + trans-2-Enoyl-OPC8-CoA → 3-Hydroxy-OPC8-CoA in the cytosol. rxn07679 (EC 4.2.1.17, 4.2.1.74), no gene assigned.
- H2O + trans-2-Enoyl-OPC6-CoA → 3-Hydroxy-OPC6-CoA in the cytosol. rxn07683 (EC 4.2.1.17, 4.2.1.74), no gene assigned.
- H2O + trans-2-Enoyl-OPC4-CoA → 3-Hydroxy-OPC4-CoA in the cytosol. rxn07687 (EC 4.2.1.17, 4.2.1.74), no gene assigned.